Sulfur metabolism in Mycobacterium tuberculosis H37Rv
Subsystem of sMtb2.0 (guisantagui/thesisRepo), a genome-scale metabolic model of Mycobacterium tuberculosis H37Rv. It holds 6 reactions and 5 genes.

1. MNXR84814 (SIRA2), EC 1.8.7.1
   6 Oxidized ferredoxin + 3 Water + Hydrogen sulfide <-> 6 Reduced ferredoxin + Sulfite + 6 H+  (cytoplasm)
   Genes: sirA

2. CYSQ1, EC 3.1.3.7
   Water + Adenosine 3,5-bisphosphate -> AMP + Orthophosphate  (cytoplasm)
   Genes: cysQ

3. CYSD, EC 2.7.7.4
   ATP + Sulfate -> Adenylyl sulfate + Diphosphate  (cytoplasm)
   Genes: cysD and Rv1286

4. CYSN, EC 2.7.1.25
   Adenylyl sulfate + ATP -> ADP + 3-Phosphoadenylyl sulfate  (cytoplasm)
   Genes: Rv1286

5. CYSQ2, EC 3.1.3.7
   Water + 3-Phosphoadenylyl sulfate -> Adenylyl sulfate + Orthophosphate  (cytoplasm)
   Genes: cysQ

6. CYSH, EC 1.8.4.8
   3-Phosphoadenylyl sulfate + Thioredoxin -> ADP + Sulfite + Thioredoxin disulfide  (cytoplasm)
   Genes: cysH

Genes: sirA, cysQ, cysD, Rv1286, cysH